Sulfur Metabolism (Ethanesulfonate) (SMP0439612)

Organism: Buchnera aphidicola str. APS (Acyrthosiphon pisum)
Category: Metabolite Pathway / Metabolic
Propagated by homology from SMP0000942

Description:
The sulfur metabolism pathway starts in three possible ways. The first is the uptake of sulfate through an active transport reaction via a sulfate transport system containing an ATP-binding protein which hydrolyses ATP. Sulfate is converted by the sulfate adenylyltransferase enzymatic complex to adenosine phosphosulfate through the addition of adenine from a molecule of ATP, along with one phosphate group. Adenosine phosphosulfate is further converted to phoaphoadenosine phosphosulfate through an ATP hydrolysis and dehydrogenation reaction by the adenylyl-sulfate kinase. Phoaphoadenosine phosphosulfate is finally dehydrogenated and converted to sulfite by phosphoadenosine phosphosulfate reductase. This reaction requires magnesium, and adenosine 3',5'-diphosphate is the bi-product. A thioredoxin is also oxidized. Sulfite can also be produced from the dehydrogenation of cyanide along with the conversion of thiosulfate to thiocyanate by the thiosulfate sulfurtransferase enzymatic complex. Sulfite next undergoes a series of reactions that lead to the production of pyruvic acid, which is a precursor for pathways such as gluconeogenesis. The first reaction in this series is the conversion of sulfite to hydrogen sulfide through hygrogenation and the deoxygenation of sulfite to form a water molecule. The reaction is catalyzed by the sulfite reductase [NADPH] flavoprotein alpha and beta components. Siroheme, 4Fe-4S, flavin mononucleotide, and FAD function as cofactors or prosthetic groups. Hydrogen sulfide next undergoes dehydrogenation in a reversible reaction to form L-Cysteine and acetic acid, via the cysteine synthase complex and the coenzyme pyridoxal 5'-phosphate. L-Cysteine is dehydrogenated and converted to 2-aminoacrylic acid (a bronsted acid) and hydrogen sulfide(which may be reused) by a larger enzymatic complex composed of cysteine synthase A/B, protein malY, cystathionine-β-lyase, and tryptophanase, along with the coenzyme pyridoxal 5'-phosphate. 2-aminoacrylic acid isomerizes to 2-iminopropanoate, which along with a water molecule and a hydrogen ion is lastly converted to pyruvic acid and ammonium in a spontaneous fashion. The second possible initial starting point for sulfur metabolism is the import of taurine(an alternate sulfur source) into the cytoplasm via the taurine ABC transporter complex. Taurine, oxoglutaric acid, and oxygen are converted to sulfite by the alpha-ketoglutarate-dependent taurine dioxygenase. Carbon dioxide, succinic acid, and aminoacetaldehyde are bi-products of this reaction. Sulfite next enters pyruvic acid synthesis as already described. The third variant of sulfur metabolism starts with the import of an alkyl sulfate, in this case 1-butanesulfonate, into the cytoplasm via an aliphatic sulfonate ABC transporter complex which hydrolyses ATP. 1-butanesulfonate is dehydrogenated and along with oxygen is converted to sulfite and betaine aldehyde by the FMNH2-dependent alkanesulfonate monooxygenase enzyme. Water and flavin mononucleotide(which is used in a subsequent reaction as a prosthetic group) are also produced. Sulfite is next converted to pyruvic acid by the process already described.